Lipopolysaccharide biosynthesis in Natronomonas moolapensis (strain DSM 18674 / JCM 14361 / 8.8.11)
Subsystem of Path2Models BMID000000142162, a genome-scale metabolic model of Natronomonas moolapensis (strain DSM 18674 / JCM 14361 / 8.8.11). It holds 1 reaction and 1 gene.
The model assigns no subsystems; reactions are grouped by the KEGG pathway of their KEGG reaction, so a group may be only a fragment of its pathway. Arrows are two-way because the pipeline did not curate directions.

1. (3R)-3-hydroxymyristoyl-[acyl-carrier protein]:UDP-3-O-[(3R)-3-hydroxymyristoyl]-alpha-D-glucosamine N-acetyltransferase, EC 2.3.1.191
   UDP-2,3-bis(3-hydroxytetradecanoyl)-D-glucosamine(2-) + holo-[acyl-carrier protein] <=> (3R)-3-Hydroxytetradecanoyl-[acyl-carrier protein] + UDP-3-O-[(3R)-3-hydroxytetradecanoyl]-D-glucosamine(1-)  (intracellular)
   Genes: NMLP_RS15040